One subsystem of 644 (emmaatlls/git_repository_emma), a genome-scale metabolic model of an organism or community that the file does not name: 3 reactions and 3 genes.
The model file names no subsystems; reactions are grouped by the subsystem or pathway that their identifiers have in BiGG, VMH, KEGG or MetaCyc, so a group may be only a fragment of its pathway.

1. A6PAG
   ATP + D-Galactose -> ADP + D-Galactose 6-phosphate + H+  (cytosol)

2. D Fructose 1 phosphate D glyceraldehyde 3 phosphate lyase, EC 4.1.2.13
   D-Fructose 1-phosphate <-> Dihydroxyacetone phosphate + D-Glyceraldehyde  (cytosol)
   Genes: JMCDPC_00049 or JMCDPC_02046
   Rhea 30851, 30852; KEGG R02568; MetaNetX MNXR99460

3. Mannose 1 phosphate guanylyltransferase, EC 2.7.7.13
   GTP + H+ + D-Mannose 1-phosphate -> GDP-D-mannose + Diphosphate  (cytosol)
   Genes: JMCDPC_00061
   Rhea 15229, 15230; KEGG R00885; MetaNetX MNXR101375

Genes: JMCDPC_00049, JMCDPC_02046, JMCDPC_00061

Subsystem: Fructose and mannose metabolism